A KEGG organism pathway
Organism: Marinobacter sp. NP-4(2019) (Prokaryotes > Bacteria > other Gammaproteobacteria > Marinobacter)
Genes are placed on KEGG's reference pathway by orthology. The organism may not use every step.

Reaction sequence 1:
(1) Pyruvate => (S)-2-Acetolactate. (S)-2-Acetolactate + CO2 <=> 2 Pyruvate (R00226, EC 2.2.1.6). Catalysed by acetolactate synthase I/II/III large subunit: EHN06_04715, EHN06_06890, EHN06_10295, EHN06_17320; acetolactate synthase I/III small subunit: ilvN (EHN06_04720); acetolactate synthase II small subunit: EHN06_06885.
(2) (S)-2-Acetolactate <=> 3-Hydroxy-3-methyl-2-oxobutanoic acid (R05071, EC 1.1.1.86). Catalysed by ketol-acid reductoisomerase: ilvC (EHN06_04725).
(3) 3-Hydroxy-3-methyl-2-oxobutanoic acid => (R)-2,3-Dihydroxy-3-methylbutanoate. (R)-2,3-Dihydroxy-3-methylbutanoate + NADP+ <=> 3-Hydroxy-3-methyl-2-oxobutanoic acid + NADPH + H+ (R04440, EC 1.1.1.86). Catalysed by ketol-acid reductoisomerase: ilvC.
Alternative to steps 2-3: (S)-2-Acetolactate => (R)-2,3-Dihydroxy-3-methylbutanoate. (R)-2,3-Dihydroxy-3-methylbutanoate + NADP+ <=> (S)-2-Acetolactate + NADPH + H+ (R04439, EC 1.1.1.86). Catalysed by ketol-acid reductoisomerase: ilvC.
(4) (R)-2,3-Dihydroxy-3-methylbutanoate => 3-Methyl-2-oxobutanoic acid. (R)-2,3-Dihydroxy-3-methylbutanoate <=> 3-Methyl-2-oxobutanoic acid + H2O (R04441, EC 4.2.1.9). Catalysed by dihydroxy-acid dehydratase: EHN06_05050, ilvD (EHN06_18510).
(5) 3-Methyl-2-oxobutanoic acid <=> L-Valine. L-Valine + 2-Oxoglutarate <=> 3-Methyl-2-oxobutanoic acid + L-Glutamate (R01214, EC 2.6.1.42). Catalysed by branched-chain amino acid aminotransferase: EHN06_04200.
(6) New starting compound: 2-Oxobutanoate => (S)-2-Aceto-2-hydroxybutanoate. Pyruvate + 2-Oxobutanoate <=> (S)-2-Aceto-2-hydroxybutanoate + CO2 (R08648, EC 2.2.1.6). Catalysed by acetolactate synthase I/II/III large subunit: EHN06_04715, EHN06_06890, EHN06_10295, EHN06_17320; acetolactate synthase I/III small subunit: ilvN; acetolactate synthase II small subunit: EHN06_06885.
(7) (S)-2-Aceto-2-hydroxybutanoate <=> (R)-3-Hydroxy-3-methyl-2-oxopentanoate (R05069, EC 1.1.1.86). Catalysed by ketol-acid reductoisomerase: ilvC.
(8) (R)-3-Hydroxy-3-methyl-2-oxopentanoate => (R)-2,3-Dihydroxy-3-methylpentanoate. (R)-2,3-Dihydroxy-3-methylpentanoate + NADP+ <=> (R)-3-Hydroxy-3-methyl-2-oxopentanoate + NADPH + H+ (R05068, EC 1.1.1.86). Catalysed by ketol-acid reductoisomerase: ilvC.
(9) (R)-2,3-Dihydroxy-3-methylpentanoate => (S)-3-Methyl-2-oxopentanoic acid. (R)-2,3-Dihydroxy-3-methylpentanoate <=> (S)-3-Methyl-2-oxopentanoic acid + H2O (R05070, EC 4.2.1.9). Catalysed by dihydroxy-acid dehydratase: EHN06_05050, ilvD.
(10) (S)-3-Methyl-2-oxopentanoic acid <=> L-Isoleucine. L-Isoleucine + 2-Oxoglutarate <=> (S)-3-Methyl-2-oxopentanoic acid + L-Glutamate (R02199, EC 2.6.1.42). Catalysed by branched-chain amino acid aminotransferase: EHN06_04200.

Reaction sequence 2:
(1) L-Aspartate => 4-Phospho-L-aspartate. ATP + L-Aspartate <=> ADP + 4-Phospho-L-aspartate (R00480, EC 2.7.2.4). Catalysed by aspartate kinase: EHN06_01070, EHN06_08295.
(2) 4-Phospho-L-aspartate => L-Aspartate 4-semialdehyde. L-Aspartate 4-semialdehyde + Orthophosphate + NADP+ <=> 4-Phospho-L-aspartate + NADPH + H+ (R02291, EC 1.2.1.11). Catalysed by aspartate-semialdehyde dehydrogenase: asd (EHN06_11095).
(3) L-Aspartate 4-semialdehyde => (2S,4S)-4-Hydroxy-2,3,4,5-tetrahydrodipicolinate. L-Aspartate 4-semialdehyde + Pyruvate <=> (2S,4S)-4-Hydroxy-2,3,4,5-tetrahydrodipicolinate + H2O (R10147, EC 4.3.3.7). Catalysed by 4-hydroxy-tetrahydrodipicolinate synthase: EHN06_11680.
(4) (2S,4S)-4-Hydroxy-2,3,4,5-tetrahydrodipicolinate => 2,3,4,5-Tetrahydrodipicolinate. 2,3,4,5-Tetrahydrodipicolinate + NAD+ + H2O <=> (2S,4S)-4-Hydroxy-2,3,4,5-tetrahydrodipicolinate + NADH + H+ (R04198, EC 1.17.1.8). Catalysed by 4-hydroxy-tetrahydrodipicolinate reductase: EHN06_17220. Alternatively: 2,3,4,5-Tetrahydrodipicolinate + NADP+ + H2O <=> (2S,4S)-4-Hydroxy-2,3,4,5-tetrahydrodipicolinate + NADPH + H+ (R04199, EC 1.17.1.8). Catalysed by 4-hydroxy-tetrahydrodipicolinate reductase: EHN06_17220.
(5) 2,3,4,5-Tetrahydrodipicolinate => N-Succinyl-2-L-amino-6-oxoheptanedioate. Succinyl-CoA + 2,3,4,5-Tetrahydrodipicolinate + H2O <=> CoA + N-Succinyl-2-L-amino-6-oxoheptanedioate (R04365, EC 2.3.1.117). Catalysed by 2,3,4,5-tetrahydropyridine-2,6-dicarboxylate N-succinyltransferase: dapD (EHN06_07430).
(6) N-Succinyl-2-L-amino-6-oxoheptanedioate => N-Succinyl-LL-2,6-diaminoheptanedioate. N-Succinyl-LL-2,6-diaminoheptanedioate + 2-Oxoglutarate <=> N-Succinyl-2-L-amino-6-oxoheptanedioate + L-Glutamate (R04475, EC 2.6.1.17). Catalysed by N-succinyldiaminopimelate aminotransferase: dapC (EHN06_07440).
(7) N-Succinyl-LL-2,6-diaminoheptanedioate => LL-2,6-Diaminoheptanedioate. N-Succinyl-LL-2,6-diaminoheptanedioate + H2O <=> Succinate + LL-2,6-Diaminoheptanedioate (R02734, EC 3.5.1.18). Catalysed by succinyl-diaminopimelate desuccinylase: EHN06_07425.
(8) LL-2,6-Diaminoheptanedioate <=> meso-2,6-Diaminoheptanedioate (R02735, EC 5.1.1.7). Catalysed by diaminopimelate epimerase: EHN06_03300.
(9) meso-2,6-Diaminoheptanedioate => L-Lysine. meso-2,6-Diaminoheptanedioate <=> L-Lysine + CO2 (R00451, EC 4.1.1.20). Catalysed by diaminopimelate decarboxylase: lysA (EHN06_03295).

Reaction sequence 3:
(1) Phosphoenolpyruvate + D-Erythrose 4-phosphate => 2-Dehydro-3-deoxy-D-arabino-heptonate 7-phosphate. Phosphoenolpyruvate + D-Erythrose 4-phosphate + H2O <=> 2-Dehydro-3-deoxy-D-arabino-heptonate 7-phosphate + Orthophosphate (R01826, EC 2.5.1.54). Catalysed by 3-deoxy-7-phosphoheptulonate synthase: EHN06_11010, EHN06_17975; 3-deoxy-7-phosphoheptulonate synthase: EHN06_12915.
(2) 2-Dehydro-3-deoxy-D-arabino-heptonate 7-phosphate => 3-Dehydroquinate. 2-Dehydro-3-deoxy-D-arabino-heptonate 7-phosphate <=> 3-Dehydroquinate + Orthophosphate (R03083, EC 4.2.3.4). Catalysed by 3-dehydroquinate synthase: EHN06_04440.
(3) 3-Dehydroquinate => 3-Dehydroshikimate. 3-Dehydroquinate <=> 3-Dehydroshikimate + H2O (R03084, EC 4.2.1.10). Catalysed by 3-dehydroquinate dehydratase II: aroQ (EHN06_17715).
(4) 3-Dehydroshikimate => Shikimate. Shikimate + NADP+ <=> 3-Dehydroshikimate + NADPH + H+ (R02413, EC 1.1.1.25). Catalysed by shikimate dehydrogenase: EHN06_00265.
(5) Shikimate => Shikimate 3-phosphate. ATP + Shikimate <=> ADP + Shikimate 3-phosphate (R02412, EC 2.7.1.71). Catalysed by shikimate kinase: aroK (EHN06_04435), EHN06_15325.
(6) Shikimate 3-phosphate => 5-O-(1-Carboxyvinyl)-3-phosphoshikimate. Phosphoenolpyruvate + Shikimate 3-phosphate <=> Orthophosphate + 5-O-(1-Carboxyvinyl)-3-phosphoshikimate (R03460, EC 2.5.1.19). Catalysed by cyclohexadieny/prephenate dehydrogenase / 3-phosphoshikimate 1-carboxyvinyltransferase: EHN06_08435.
(7) 5-O-(1-Carboxyvinyl)-3-phosphoshikimate => Chorismate. 5-O-(1-Carboxyvinyl)-3-phosphoshikimate <=> Chorismate + Orthophosphate (R01714, EC 4.2.3.5). Catalysed by chorismate synthase: EHN06_11130.

Reaction sequence 4 (genes listed for only part of it):
(1) 5-Phospho-alpha-D-ribose 1-diphosphate => 1-(5-Phospho-D-ribosyl)-ATP. 1-(5-Phospho-D-ribosyl)-ATP + Diphosphate <=> ATP + 5-Phospho-alpha-D-ribose 1-diphosphate (R01071, EC 2.4.2.17). Catalysed by ATP phosphoribosyltransferase: EHN06_14050; ATP phosphoribosyltransferase regulatory subunit: EHN06_14380.
(2) 1-(5-Phospho-D-ribosyl)-ATP => Phosphoribosyl-AMP. 1-(5-Phospho-D-ribosyl)-ATP + H2O <=> Phosphoribosyl-AMP + Diphosphate (R04035, EC 3.6.1.31). Catalysed by phosphoribosyl-ATP pyrophosphohydrolase: EHN06_17575.
(3) Phosphoribosyl-AMP => 5-(5-Phospho-D-ribosylaminoformimino)-1-(5-phosphoribosyl)-imidazole-4-carboxamide. Phosphoribosyl-AMP + H2O <=> 5-(5-Phospho-D-ribosylaminoformimino)-1-(5-phosphoribosyl)-imidazole-4-carboxamide (R04037, EC 3.5.4.19). Catalysed by phosphoribosyl-AMP cyclohydrolase: hisI (EHN06_17570).
(4) 5-(5-Phospho-D-ribosylaminoformimino)-1-(5-phosphoribosyl)-imidazole-4-carboxamide <=> N-(5'-Phospho-D-1'-ribulosylformimino)-5-amino-1-(5''-phospho-D-ribosyl)-4-imidazolecarboxamide (R04640, EC 5.3.1.16). Catalysed by phosphoribosylformimino-5-aminoimidazole carboxamide ribotide isomerase: hisA (EHN06_16805).
(5) N-(5'-Phospho-D-1'-ribulosylformimino)-5-amino-1-(5''-phospho-D-ribosyl)-4-imidazolecarboxamide => D-erythro-1-(Imidazol-4-yl)glycerol 3-phosphate. N-(5'-Phospho-D-1'-ribulosylformimino)-5-amino-1-(5''-phospho-D-ribosyl)-4-imidazolecarboxamide + L-Glutamine <=> D-erythro-1-(Imidazol-4-yl)glycerol 3-phosphate + 1-(5'-Phosphoribosyl)-5-amino-4-imidazolecarboxamide + L-Glutamate (R04558, EC 4.3.2.10). Catalysed by imidazole glycerol-phosphate synthase subunit HisF: hisF (EHN06_16800); imidazole glycerol-phosphate synthase subunit HisH: hisH (EHN06_16810).
(6) D-erythro-1-(Imidazol-4-yl)glycerol 3-phosphate => 3-(Imidazol-4-yl)-2-oxopropyl phosphate. D-erythro-1-(Imidazol-4-yl)glycerol 3-phosphate <=> 3-(Imidazol-4-yl)-2-oxopropyl phosphate + H2O (R03457, EC 4.2.1.19). Catalysed by imidazoleglycerol-phosphate dehydratase: hisB (EHN06_16815).
(7) 3-(Imidazol-4-yl)-2-oxopropyl phosphate => L-Histidinol phosphate. L-Histidinol phosphate + 2-Oxoglutarate <=> 3-(Imidazol-4-yl)-2-oxopropyl phosphate + L-Glutamate (R03243, EC 2.6.1.9). Catalysed by histidinol-phosphate aminotransferase: EHN06_08430, EHN06_14040.
(8) L-Histidinol phosphate => L-Histidinol. Reaction R03013. No gene is listed for this step.
(9) L-Histidinol => L-Histidinal. L-Histidinol + NAD+ <=> L-Histidinal + NADH + H+ (R03012, EC 1.1.1.23). Catalysed by histidinol dehydrogenase: hisD (EHN06_14045).
(10) L-Histidinal => L-Histidine. L-Histidinal + H2O + NAD+ <=> L-Histidine + NADH + H+ (R01163, EC 1.1.1.23). Catalysed by histidinol dehydrogenase: hisD.

Reaction sequence 5:
(1) Chorismate => Anthranilate. Chorismate + Ammonia <=> Anthranilate + Pyruvate + H2O (R00985, EC 4.1.3.27). Catalysed by anthranilate synthase component I: EHN06_18095; anthranilate synthase component II: EHN06_18100. Alternatively: Chorismate + L-Glutamine <=> Anthranilate + Pyruvate + L-Glutamate (R00986, EC 4.1.3.27). Catalysed by anthranilate synthase component I: EHN06_18095; anthranilate synthase component II: EHN06_18100.
(2) Anthranilate => N-(5-Phospho-D-ribosyl)anthranilate. N-(5-Phospho-D-ribosyl)anthranilate + Diphosphate <=> Anthranilate + 5-Phospho-alpha-D-ribose 1-diphosphate (R01073, EC 2.4.2.18). Catalysed by anthranilate phosphoribosyltransferase: trpD (EHN06_18105).
(3) N-(5-Phospho-D-ribosyl)anthranilate <=> 1-(2-Carboxyphenylamino)-1-deoxy-D-ribulose 5-phosphate (R03509, EC 5.3.1.24). Catalysed by phosphoribosylanthranilate isomerase: EHN06_11080.
(4) 1-(2-Carboxyphenylamino)-1-deoxy-D-ribulose 5-phosphate => Indoleglycerol phosphate. 1-(2-Carboxyphenylamino)-1-deoxy-D-ribulose 5-phosphate <=> Indoleglycerol phosphate + CO2 + H2O (R03508, EC 4.1.1.48). Catalysed by indole-3-glycerol phosphate synthase: trpC (EHN06_18110).
(5) Indoleglycerol phosphate => L-Tryptophan. L-Serine + Indoleglycerol phosphate <=> L-Tryptophan + D-Glyceraldehyde 3-phosphate + H2O (R02722, EC 4.2.1.20). Catalysed by tryptophan synthase alpha chain: EHN06_11070; tryptophan synthase beta chain: trpB (EHN06_11075).

Reaction sequence 6:
(1) Glycerone phosphate <=> D-Glyceraldehyde 3-phosphate. D-Glyceraldehyde 3-phosphate <=> Glycerone phosphate (R01015, EC 5.3.1.1). Catalysed by triosephosphate isomerase (TIM): EHN06_17175.
(2) D-Glyceraldehyde 3-phosphate <=> 3-Phospho-D-glyceroyl phosphate. D-Glyceraldehyde 3-phosphate + Orthophosphate + NAD+ <=> 3-Phospho-D-glyceroyl phosphate + NADH + H+ (R01061, EC 1.2.1.12). Catalysed by glyceraldehyde 3-phosphate dehydrogenase (phosphorylating): gap (EHN06_12290), EHN06_12970.
(3) 3-Phospho-D-glyceroyl phosphate <=> 3-Phospho-D-glycerate. ATP + 3-Phospho-D-glycerate <=> ADP + 3-Phospho-D-glyceroyl phosphate (R01512, EC 2.7.2.3). Catalysed by phosphoglycerate kinase: EHN06_16105.
(4) 3-Phospho-D-glycerate <=> 2-Phospho-D-glycerate. 2-Phospho-D-glycerate <=> 3-Phospho-D-glycerate (R01518, EC 5.4.2.12). Catalysed by 2,3-bisphosphoglycerate-independent phosphoglycerate mutase: EHN06_16780.
(5) 2-Phospho-D-glycerate <=> Phosphoenolpyruvate. 2-Phospho-D-glycerate <=> Phosphoenolpyruvate + H2O (R00658, EC 4.2.1.11). Catalysed by enolase 1/2/3: EHN06_08025.
(6) Phosphoenolpyruvate => Pyruvate. ATP + Pyruvate <=> ADP + Phosphoenolpyruvate (R00200, EC 2.7.1.40). Catalysed by pyruvate kinase: pyk (EHN06_12295).

Reaction sequence 7:
(1) L-Aspartate => 4-Phospho-L-aspartate. Reaction R00480 (EHN06_01070, EHN06_08295), as in step 1 of reaction sequence 2.
(2) 4-Phospho-L-aspartate => L-Aspartate 4-semialdehyde. Reaction R02291 (asd), as in step 2 of reaction sequence 2.
(3) L-Aspartate 4-semialdehyde => L-Homoserine. L-Homoserine + NAD+ <=> L-Aspartate 4-semialdehyde + NADH + H+ (R01773, EC 1.1.1.3). Catalysed by homoserine dehydrogenase: EHN06_05625. Alternatively: L-Homoserine + NADP+ <=> L-Aspartate 4-semialdehyde + NADPH + H+ (R01775, EC 1.1.1.3). Catalysed by homoserine dehydrogenase: EHN06_05625.
(4) L-Homoserine => O-Phospho-L-homoserine. ATP + L-Homoserine <=> ADP + O-Phospho-L-homoserine (R01771, EC 2.7.1.39). Catalysed by phosphoserine / homoserine phosphotransferase: thrH (EHN06_11195).
(5) O-Phospho-L-homoserine => L-Threonine. O-Phospho-L-homoserine + H2O <=> L-Threonine + Orthophosphate (R01466, EC 4.2.3.1). Catalysed by threonine synthase: EHN06_05630.

Reaction sequence 8:
(1) D-Fructose 6-phosphate + D-Glyceraldehyde 3-phosphate <=> D-Erythrose 4-phosphate + D-Xylulose 5-phosphate (R01067, EC 2.2.1.1). Catalysed by transketolase: tkt (EHN06_16115).
(2) D-Erythrose 4-phosphate + D-Fructose 6-phosphate <=> Sedoheptulose 7-phosphate + D-Glyceraldehyde 3-phosphate. Sedoheptulose 7-phosphate + D-Glyceraldehyde 3-phosphate <=> D-Erythrose 4-phosphate + D-Fructose 6-phosphate (R08575, EC 2.2.1.2). Catalysed by transaldolase: tal (EHN06_12905).
(3) Sedoheptulose 7-phosphate + D-Glyceraldehyde 3-phosphate <=> D-Ribose 5-phosphate + D-Xylulose 5-phosphate (R01641, EC 2.2.1.1). Catalysed by transketolase: tkt.
(4) D-Xylulose 5-phosphate <=> D-Ribulose 5-phosphate. D-Ribulose 5-phosphate <=> D-Xylulose 5-phosphate (R01529, EC 5.1.3.1). Catalysed by ribulose-phosphate 3-epimerase: EHN06_18085.
(5) D-Ribulose 5-phosphate <=> D-Ribose 5-phosphate. D-Ribose 5-phosphate <=> D-Ribulose 5-phosphate (R01056, EC 5.3.1.6). Catalysed by ribose 5-phosphate isomerase A: rpiA (EHN06_17675).

Reaction sequence 9:
(1) 3-Phospho-D-glycerate <=> 3-Phosphonooxypyruvate. 3-Phospho-D-glycerate + NAD+ <=> 3-Phosphonooxypyruvate + NADH + H+ (R01513, EC 1.1.1.95). Catalysed by D-3-phosphoglycerate dehydrogenase / 2-oxoglutarate reductase: EHN06_14665.
(2) 3-Phosphonooxypyruvate <=> O-Phospho-L-serine. O-Phospho-L-serine + 2-Oxoglutarate <=> 3-Phosphonooxypyruvate + L-Glutamate (R04173, EC 2.6.1.52). Catalysed by phosphoserine aminotransferase: serC (EHN06_08420), serC (EHN06_16390).
(3) O-Phospho-L-serine => L-Serine. O-Phospho-L-serine + H2O <=> L-Serine + Orthophosphate (R00582, EC 3.1.3.3). Catalysed by phosphoserine phosphatase: serB (EHN06_14505); phosphoserine / homoserine phosphotransferase: thrH.

Reaction sequence 10:
(1) Oxaloacetate + Acetyl-CoA => Citrate. Citrate + CoA <=> Acetyl-CoA + H2O + Oxaloacetate (R00351, EC 2.3.3.1, 2.3.3.5). Catalysed by citrate synthase: gltA (EHN06_09365), EHN06_10285, EHN06_10290; 2-methylcitrate synthase: EHN06_11615.
(2) Citrate => Isocitrate. Citrate <=> cis-Aconitate + H2O (R01325, EC 4.2.1.3). Catalysed by aconitate hydratase 2 / 2-methylisocitrate dehydratase: EHN06_12690; aconitate hydratase A / 2-methylisocitrate dehydratase: acnA (EHN06_18790). Then: Isocitrate <=> cis-Aconitate + H2O (R01900, EC 4.2.1.3). Catalysed by aconitate hydratase 2 / 2-methylisocitrate dehydratase: EHN06_12690; aconitate hydratase A / 2-methylisocitrate dehydratase: acnA. Alternatively: Citrate <=> Isocitrate (R01324, EC 4.2.1.3). Catalysed by aconitate hydratase 2 / 2-methylisocitrate dehydratase: EHN06_12690; aconitate hydratase A / 2-methylisocitrate dehydratase: acnA.
(3) Isocitrate => 2-Oxoglutarate. Isocitrate + NADP+ <=> Oxalosuccinate + NADPH + H+ (R01899, EC 1.1.1.42). Catalysed by isocitrate dehydrogenase: EHN06_00550. Then: Oxalosuccinate <=> 2-Oxoglutarate + CO2 (R00268, EC 1.1.1.42). Catalysed by isocitrate dehydrogenase: EHN06_00550. Alternatively: Isocitrate + NADP+ <=> 2-Oxoglutarate + CO2 + NADPH + H+ (R00267, EC 1.1.1.42). Catalysed by isocitrate dehydrogenase: EHN06_00550.

Reaction sequence 11:
(1) L-Glutamate => L-Glutamyl 5-phosphate. ATP + L-Glutamate <=> ADP + L-Glutamyl 5-phosphate (R00239, EC 2.7.2.11). Catalysed by glutamate 5-kinase: EHN06_04565.
(2) L-Glutamyl 5-phosphate => L-Glutamate 5-semialdehyde. L-Glutamate 5-semialdehyde + Orthophosphate + NADP+ <=> L-Glutamyl 5-phosphate + NADPH + H+ (R03313, EC 1.2.1.41). Catalysed by glutamate-5-semialdehyde dehydrogenase: EHN06_05080.
(3) L-Glutamate 5-semialdehyde => (S)-1-Pyrroline-5-carboxylate. L-Glutamate 5-semialdehyde <=> (S)-1-Pyrroline-5-carboxylate + H2O (R03314). Non-enzymatic.
(4) (S)-1-Pyrroline-5-carboxylate => L-Proline. L-Proline + NADP+ <=> (S)-1-Pyrroline-5-carboxylate + NADPH + H+ (R01251, EC 1.5.1.2). Catalysed by pyrroline-5-carboxylate reductase: EHN06_03480.

Reaction sequence 12:
(1) Carbamoyl phosphate + L-Ornithine => L-Citrulline. Carbamoyl phosphate + L-Ornithine <=> Orthophosphate + L-Citrulline (R01398, EC 2.1.3.3). Catalysed by ornithine carbamoyltransferase: argF (EHN06_05555).
(2) L-Citrulline + L-Aspartate => N-(L-Arginino)succinate. ATP + L-Citrulline + L-Aspartate <=> AMP + Diphosphate + N-(L-Arginino)succinate (R01954, EC 6.3.4.5). Catalysed by argininosuccinate synthase: EHN06_13540.
(3) N-(L-Arginino)succinate => L-Arginine + Fumarate. N-(L-Arginino)succinate <=> Fumarate + L-Arginine (R01086, EC 4.3.2.1). Catalysed by argininosuccinate lyase: argH (EHN06_03275).

Reaction sequence 13:
(1) L-Serine => O-Acetyl-L-serine. L-Serine + Acetyl-CoA <=> O-Acetyl-L-serine + CoA (R00586, EC 2.3.1.30). Catalysed by serine O-acetyltransferase: cysE (EHN06_09205).
(2) O-Acetyl-L-serine + Hydrogen sulfide => L-Cysteine. O-Acetyl-L-serine + Hydrogen sulfide <=> L-Cysteine + Acetate (R00897, EC 2.5.1.47). Catalysed by cysteine synthase: cysK (EHN06_18870).

Reaction sequence 14 (genes listed for only part of it):
(1) L-Aspartate => 4-Phospho-L-aspartate. Reaction R00480 (EHN06_01070, EHN06_08295), as in step 1 of reaction sequence 2.
(2) 4-Phospho-L-aspartate => L-Aspartate 4-semialdehyde. Reaction R02291 (asd), as in step 2 of reaction sequence 2.
(3) L-Aspartate 4-semialdehyde => L-Homoserine. Reaction R01773 (EHN06_05625), as in step 3 of reaction sequence 7. Alternatively: Reaction R01775 (EHN06_05625), as in step 3 of reaction sequence 7.
(4) L-Homoserine => O-Succinyl-L-homoserine. Succinyl-CoA + L-Homoserine <=> CoA + O-Succinyl-L-homoserine (R01777, EC 2.3.1.46). Catalysed by homoserine O-acetyltransferase/O-succinyltransferase: EHN06_03465.
(5) O-Succinyl-L-homoserine => L-Cystathionine. Reaction R03260. No gene is listed for this step.
(6) From the product of step 3: L-Homoserine => O-Phospho-L-homoserine. Reaction R01771 (thrH), as in step 4 of reaction sequence 7.
(7) O-Phospho-L-homoserine => L-Cystathionine. Reaction R13363. No gene is listed for this step.
(8) L-Cystathionine => L-Homocysteine. L-Cystathionine + H2O <=> L-Homocysteine + Ammonia + Pyruvate (R01286, EC 4.4.1.13). Catalysed by cysteine-S-conjugate beta-lyase: EHN06_19590.
(9) L-Homocysteine => L-Methionine. 5-Methyltetrahydrofolate + L-Homocysteine <=> Tetrahydrofolate + L-Methionine (R00946, EC 2.1.1.13). Catalysed by 5-methyltetrahydrofolate--homocysteine methyltransferase: EHN06_10915. Alternatively: 5-Methyltetrahydropteroyltri-L-glutamate + L-Homocysteine <=> Tetrahydropteroyltri-L-glutamate + L-Methionine (R04405, EC 2.1.1.14). Catalysed by 5-methyltetrahydropteroyltriglutamate--homocysteine methyltransferase: EHN06_04325.

Reaction sequence 15 (genes listed for only part of it):
(1) L-Glutamate => N-Acetyl-L-glutamate. Acetyl-CoA + L-Glutamate <=> CoA + N-Acetyl-L-glutamate (R00259, EC 2.3.1.1). Catalysed by glutamate N-acetyltransferase / amino-acid N-acetyltransferase: argJ (EHN06_04955); amino-acid N-acetyltransferase: EHN06_18245.
(2) N-Acetyl-L-glutamate => N-Acetyl-L-glutamate 5-phosphate. Reaction R02649. No gene is listed for this step.
(3) N-Acetyl-L-glutamate 5-phosphate => N-Acetyl-L-glutamate 5-semialdehyde. N-Acetyl-L-glutamate 5-semialdehyde + Orthophosphate + NADP+ <=> N-Acetyl-L-glutamate 5-phosphate + NADPH + H+ (R03443, EC 1.2.1.38). Catalysed by N-acetyl-gamma-glutamyl-phosphate reductase: EHN06_03795.
(4) N-Acetyl-L-glutamate 5-semialdehyde => N-Acetylornithine. Reaction R02283. No gene is listed for this step.
(5) N-Acetylornithine => L-Ornithine. N-Acetylornithine + L-Glutamate <=> L-Ornithine + N-Acetyl-L-glutamate (R02282, EC 2.3.1.35). Catalysed by glutamate N-acetyltransferase / amino-acid N-acetyltransferase: argJ.

Reaction sequence 16 (genes listed for only part of it):
(1) Pyruvate => (R)-2-Methylmalate. Reaction R07399. No gene is listed for this step.
(2) (R)-2-Methylmalate => 2-Methylmaleate. (R)-2-Methylmalate <=> 2-Methylmaleate + H2O (R03896, EC 4.2.1.35). Catalysed by 3-isopropylmalate/(R)-2-methylmalate dehydratase large subunit: leuC (EHN06_11110); 3-isopropylmalate/(R)-2-methylmalate dehydratase small subunit: leuD (EHN06_11105).
(3) 2-Methylmaleate => D-erythro-3-Methylmalate. 2-Methylmaleate + H2O <=> D-erythro-3-Methylmalate (R03898, EC 4.2.1.35). Catalysed by 3-isopropylmalate/(R)-2-methylmalate dehydratase large subunit: leuC; 3-isopropylmalate/(R)-2-methylmalate dehydratase small subunit: leuD.
(4) D-erythro-3-Methylmalate => 2-Oxobutanoate. 2-Oxobutanoate + CO2 + NADH + H+ <=> D-erythro-3-Methylmalate + NAD+ (R00994, EC 1.1.1.85). Catalysed by 3-isopropylmalate dehydrogenase: leuB (EHN06_11100).

Reaction sequence 17 (genes listed for only part of it):
(1) Chorismate <=> Prephenate (R01715, EC 5.4.99.5). Catalysed by chorismate mutase / prephenate dehydratase: pheA (EHN06_08425).
(2) Prephenate => L-Arogenate. Reaction R01731. No gene is listed for this step.
(3) L-Arogenate => L-Tyrosine. L-Arogenate + NAD+ <=> L-Tyrosine + CO2 + NADH + H+ (R00732, EC 1.3.1.43). Catalysed by cyclohexadieny/prephenate dehydrogenase / 3-phosphoshikimate 1-carboxyvinyltransferase: EHN06_08435.

Reaction sequence 18 (genes listed for only part of it):
(1) D-Ribulose 5-phosphate + Formaldehyde <=> D-arabino-Hex-3-ulose 6-phosphate. Reaction R05338. No gene is listed for this step.
(2) D-arabino-Hex-3-ulose 6-phosphate <=> D-Fructose 6-phosphate. Reaction R05339. No gene is listed for this step.
(3) D-Fructose 6-phosphate <=> D-Fructose 1,6-bisphosphate. ATP + D-Fructose 6-phosphate <=> ADP + D-Fructose 1,6-bisphosphate (R00756, EC 2.7.1.11). Catalysed by ATP-dependent phosphofructokinase / diphosphate-dependent phosphofructokinase: EHN06_05160.
(4) D-Fructose 1,6-bisphosphate <=> D-Glyceraldehyde 3-phosphate. D-Fructose 1,6-bisphosphate <=> Glycerone phosphate + D-Glyceraldehyde 3-phosphate (R01068, EC 4.1.2.13). Catalysed by fructose-bisphosphate aldolase, class I: EHN06_08610; fructose-bisphosphate aldolase, class II: EHN06_16100.

Further reactions:
L-Threonine => 2-Oxobutanoate. L-Threonine <=> 2-Oxobutanoate + Ammonia (R00996, EC 4.3.1.19). Catalysed by threonine dehydratase: ilvA (EHN06_17670), EHN06_19735.
L-Methionine => S-Adenosyl-L-methionine. Orthophosphate + Diphosphate + S-Adenosyl-L-methionine <=> ATP + L-Methionine + H2O (R00177, EC 2.5.1.6). Catalysed by S-adenosylmethionine synthetase: EHN06_16125.
Prephenate => Phenylpyruvate. Prephenate <=> Phenylpyruvate + H2O + CO2 (R01373, EC 4.2.1.51). Catalysed by chorismate mutase / prephenate dehydratase: pheA.
Phenylpyruvate => L-Phenylalanine. L-Phenylalanine + 2-Oxoglutarate <=> Phenylpyruvate + L-Glutamate (R00694, EC 2.6.1.1, 2.6.1.9). Catalysed by aspartate aminotransferase: EHN06_08475, EHN06_18010; histidinol-phosphate aminotransferase: EHN06_08430, EHN06_14040.
Prephenate => 3-(4-Hydroxyphenyl)pyruvate. Prephenate + NAD+ <=> 3-(4-Hydroxyphenyl)pyruvate + CO2 + NADH + H+ (R01728, EC 1.3.1.12). Catalysed by cyclohexadieny/prephenate dehydrogenase / 3-phosphoshikimate 1-carboxyvinyltransferase: EHN06_08435.
3-(4-Hydroxyphenyl)pyruvate => L-Tyrosine. L-Tyrosine + 2-Oxoglutarate <=> 3-(4-Hydroxyphenyl)pyruvate + L-Glutamate (R00734, EC 2.6.1.1, 2.6.1.9). Catalysed by aspartate aminotransferase: EHN06_08475, EHN06_18010; histidinol-phosphate aminotransferase: EHN06_08430, EHN06_14040.
L-Arogenate => L-Phenylalanine. L-Arogenate <=> L-Phenylalanine + H2O + CO2 (R00691, EC 4.2.1.51). Catalysed by chorismate mutase / prephenate dehydratase: pheA.
D-Ribose 5-phosphate => 5-Phospho-alpha-D-ribose 1-diphosphate. ATP + D-Ribose 5-phosphate <=> AMP + 5-Phospho-alpha-D-ribose 1-diphosphate (R01049, EC 2.7.6.1). Catalysed by ribose-phosphate pyrophosphokinase: EHN06_05330, EHN06_10060.
L-Aspartate 4-semialdehyde => L-2,4-Diaminobutanoate. L-Glutamate + L-Aspartate 4-semialdehyde <=> 2-Oxoglutarate + L-2,4-Diaminobutanoate (R06977, EC 2.6.1.76). Catalysed by diaminobutyrate-2-oxoglutarate transaminase: ectB (EHN06_01065).
Pyruvate => Oxaloacetate. ATP + Pyruvate + HCO3- <=> ADP + Orthophosphate + Oxaloacetate (R00344, EC 6.4.1.1). Catalysed by pyruvate carboxylase subunit A: EHN06_17300; pyruvate carboxylase subunit B: oadA (EHN06_17305).
3-Methyl-2-oxobutanoic acid => alpha-Isopropylmalate. alpha-Isopropylmalate + CoA <=> Acetyl-CoA + 3-Methyl-2-oxobutanoic acid + H2O (R01213, EC 2.3.3.13). Catalysed by 2-isopropylmalate synthase: EHN06_04770, leuA (EHN06_11860).
alpha-Isopropylmalate => (2R,3S)-3-Isopropylmalate. (2R,3S)-3-Isopropylmalate <=> alpha-Isopropylmalate (R10170, EC 4.2.1.33). Catalysed by 3-isopropylmalate/(R)-2-methylmalate dehydratase large subunit: leuC; 3-isopropylmalate/(R)-2-methylmalate dehydratase small subunit: leuD.
(2R,3S)-3-Isopropylmalate => 4-Methyl-2-oxopentanoate. (2R,3S)-3-Isopropylmalate + NAD+ <=> 4-Methyl-2-oxopentanoate + CO2 + NADH + H+ (R10052, EC 1.1.1.85). Catalysed by 3-isopropylmalate dehydrogenase: leuB.
L-Aspartate <=> Oxaloacetate. L-Aspartate + 2-Oxoglutarate <=> Oxaloacetate + L-Glutamate (R00355, EC 2.6.1.1). Catalysed by aspartate aminotransferase: EHN06_08475, EHN06_18010.
L-Aspartate => L-Asparagine. ATP + L-Aspartate + L-Glutamine + H2O <=> AMP + Diphosphate + L-Asparagine + L-Glutamate (R00578, EC 6.3.5.4). Catalysed by asparagine synthase (glutamine-hydrolysing): asnB (EHN06_13775).
L-Glutamate => L-Glutamine. ATP + L-Glutamate + Ammonia <=> ADP + Orthophosphate + L-Glutamine (R00253, EC 6.3.1.2). Catalysed by glutamine synthetase: EHN06_04155, EHN06_11810.
L-Glutamine => L-Glutamate. 2 L-Glutamate + NADP+ <=> L-Glutamine + 2-Oxoglutarate + NADPH + H+ (R00114, EC 1.4.1.13). Catalysed by glutamate synthase (NADPH) large chain: EHN06_04450; glutamate synthase (NADPH) small chain: EHN06_04455.
Glycine <=> L-Serine. 5,10-Methylenetetrahydrofolate + Glycine + H2O <=> Tetrahydrofolate + L-Serine (R00945, EC 2.1.2.1). Catalysed by glycine hydroxymethyltransferase: EHN06_04480, EHN06_09885.
L-Serine => Pyruvate. L-Serine <=> Pyruvate + Ammonia (R00220, EC 4.3.1.17, 4.3.1.19). Catalysed by L-serine dehydratase: EHN06_09880, EHN06_15230; threonine dehydratase: ilvA, EHN06_19735.
2-Oxoglutarate <=> L-Glutamate. L-Alanine + 2-Oxoglutarate <=> Pyruvate + L-Glutamate (R00258, EC 2.6.1.2). Catalysed by alanine-synthesizing transaminase: EHN06_12065.
(S)-1-Pyrroline-5-carboxylate => L-Proline. L-Proline + NAD+ <=> (S)-1-Pyrroline-5-carboxylate + NADH + H+ (R01248, EC 1.5.1.2). Catalysed by pyrroline-5-carboxylate reductase: EHN06_03480.
O-Phospho-L-serine => L-Cysteine. O-Phospho-L-serine + Hydrogen sulfide <=> L-Cysteine + Orthophosphate (R07274, EC 2.5.1.47). Catalysed by cysteine synthase: cysK.
O-Acetyl-L-serine => S-Sulfo-L-cysteine. O-Acetyl-L-serine + Thiosulfate <=> S-Sulfo-L-cysteine + Acetate (R03132, EC 2.5.1.144). Catalysed by S-sulfo-L-cysteine synthase (O-acetyl-L-serine-dependent): cysM (EHN06_05750).
L-Histidinol => L-Histidine. L-Histidinol + 2 NAD+ + H2O <=> L-Histidine + 2 NADH + 2 H+ (R01158, EC 1.1.1.23). Catalysed by histidinol dehydrogenase: hisD.
L-Leucine <=> 4-Methyl-2-oxopentanoate. L-Leucine + 2-Oxoglutarate <=> 4-Methyl-2-oxopentanoate + L-Glutamate (R01090, EC 2.6.1.42). Catalysed by branched-chain amino acid aminotransferase: EHN06_04200.

The pathway described above: Biosynthesis of amino acids - Marinobacter sp. NP-4(2019)
KEGG pathway manp01230
Class: Pathway map

Modules complete in this genome:
Valine/isoleucine biosynthesis, pyruvate => valine / 2-oxobutanoate => isoleucine (M00019)
Serine biosynthesis, glycerate-3P => serine (M00020)
Cysteine biosynthesis, serine => cysteine (M00021)
Shikimate pathway, phosphoenolpyruvate + erythrose-4P => chorismate (M00022)
Tryptophan biosynthesis, chorismate => tryptophan (M00023)
Histidine biosynthesis, PRPP => histidine (M00026)
Ectoine biosynthesis, aspartate => ectoine (M00033)
Citrate cycle, first carbon oxidation, oxaloacetate => 2-oxoglutarate (M00010)
Glycolysis, core module involving three-carbon compounds (M00002)
PRPP biosynthesis, ribose-5P => PRPP (M00005)
Pentose phosphate pathway, non-oxidative phase, fructose-6P => ribose-5P (M00007)
Proline biosynthesis, glutamate => proline (M00015)
Lysine biosynthesis, succinyl-DAP pathway, aspartate => lysine (M00016)
Threonine biosynthesis, aspartate => homoserine => threonine (M00018)
Isoleucine biosynthesis, threonine => 2-oxobutanoate => isoleucine (M00570)
Leucine biosynthesis, 2-oxoisovalerate => 2-oxoisocaproate (M00432)
Arginine biosynthesis, ornithine => arginine (M00844)
